One subsystem of AGORA 1.03 Bacteroides fragilis 638R, a genome-scale metabolic model of Bacteroides fragilis 638R: 29 reactions and 26 genes.

1. 4-amino-4-deoxychorismate synthase, EC 2.6.1.85
   chorismate + L-glutamine -> 4-amino-4-deoxychorismate + L-glutamate(1-)  (cytosol)
   Genes: 862962.26.peg.2398 or 862962.26.peg.2758 or 862962.26.peg.2758

2. 4-aminobenzoate synthase, EC 4.1.3.38
   4-amino-4-deoxychorismate -> 4-Aminobenzoate + H+ + pyruvate  (cytosol)
   Genes: 862962.26.peg.2399

3. dihydropteroate synthase
   2-Amino-4-hydroxy-6-hydroxymethyl-7,8-dihydropteridine + 4-Aminobenzoate -> Dihydropteroate + H2O  (cytosol)
   Genes: 862962.26.peg.470

4. dihydrofolate synthase, EC 6.3.2.12, 6.3.2.17
   ATP + Dihydropteroate + L-glutamate(1-) -> ADP + 7,8-Dihydrofolate + H+ + phosphate  (cytosol)
   Genes: 862962.26.peg.2948 and 862962.26.peg.2948

5. dihydrofolate reductase
   7,8-Dihydrofolate + NADP+ <-> Folate + NADPH  (cytosol)
   Genes: 862962.26.peg.1390 or 862962.26.peg.3693 or 862962.26.peg.4624

6. Dihydrofolate Reductase, EC 1.5.1.3
   7,8-Dihydrofolate + H+ + NADPH <-> NADP+ + 5,6,7,8-Tetrahydrofolate  (cytosol)
   Genes: 862962.26.peg.1390 or 862962.26.peg.3693 or 862962.26.peg.4624

7. Folylpolyglutamate Synthetase
   ATP + 4 L-glutamate(1-) + 5,6,7,8-Tetrahydrofolate -> pentaglutamyl folate (THF) + ADP + 3 H2O + H+ + phosphate  (cytosol)
   Genes: 862962.26.peg.2940

8. TetrahydrofolateL-glutamate gamma-ligase (ADP-forming), EC 6.3.2.17
   ATP + L-glutamate(1-) + 5,6,7,8-Tetrahydrofolate -> ADP + H+ + phosphate + Tetrahydrofolyl-[Glu](2)  (cytosol)
   Genes: 862962.26.peg.2948 and 862962.26.peg.2948

9. Formate-Tetrahydrofolate Ligase
   ATP + Formate + 5,6,7,8-Tetrahydrofolate -> 10-Formyltetrahydrofolate + ADP + phosphate  (cytosol)
   Genes: 862962.26.peg.2360

10. Folylpolyglutamate Synthetase (10Fthf)
   10-Formyltetrahydrofolate + ATP + 4 L-glutamate(1-) -> 10-formyltetrahydrofolate-[Glu](5) + ADP + 3 H2O + H+ + phosphate  (cytosol)
   Genes: 862962.26.peg.2948 and 862962.26.peg.2948

11. Methenyltetrahydrofolate Cyclohydrolase, EC 1.5.1.15, 3.5.4.9
   H2O + 5,10-Methenyltetrahydrofolate <-> 10-Formyltetrahydrofolate + H+  (cytosol)
   Genes: (862962.26.peg.3182 and 862962.26.peg.3182) or 862962.26.peg.2360

12. Glutamate formiminotransferase (EC 2.1.2.5) @ Glutamate formyltransferase
   5-Formiminotetrahydrofolate + L-glutamate(1-) <-> N-Formimidoyl-L-glutamate + H+ + 5,6,7,8-Tetrahydrofolate  (cytosol)
   Genes: 862962.26.peg.4184

13. dihydropteroate synthase, EC 2.5.1.15
   4-Aminobenzoate + 6-hydroxymethyl-dihydropterin pyrophosphate -> Dihydropteroate + Diphosphate  (cytosol)
   Genes: 862962.26.peg.474

14. dihydropteroate synthase, EC 2.5.1.15
   2-Amino-4-hydroxy-6-hydroxymethyl-7,8-dihydropteridine diphosphate + 4-Aminobenzoate -> Dihydropteroate + Diphosphate  (cytosol)
   Genes: 862962.26.peg.470

15. alkaline phosphatase (Dihydroneopterin), EC 3.1.3.1
   7,8-dihydroneopterin 3-triphosphate(4-) + 3 H2O -> Dihydroneopterin + 2 H+ + 3 phosphate  (cytosol)
   Genes: 862962.26.peg.504 or 862962.26.peg.1764 or 862962.26.peg.1069

16. dihydroneopterin aldolase
   Dihydroneopterin -> 2-Amino-4-hydroxy-6-hydroxymethyl-7,8-dihydropteridine + glycolaldehyde  (cytosol)
   Genes: 862962.26.peg.3842

17. 2-amino-4-hydroxy-6-hydroxymethyldihydropteridine diphosphokinase
   2-Amino-4-hydroxy-6-hydroxymethyl-7,8-dihydropteridine + ATP -> 2-Amino-4-hydroxy-6-hydroxymethyl-7,8-dihydropteridine diphosphate + AMP + H+  (cytosol)
   Genes: 862962.26.peg.56 or 862962.26.peg.2387

18. dihydroneopterin aldolase
   Dihydroneopterin -> 6-hydroxymethyl dihydropterin + glycolaldehyde  (cytosol)
   Genes: 862962.26.peg.3833

19. 6-hydroxymethyl-dihydropterin pyrophosphokinase, EC 2.7.6.3
   6-hydroxymethyl dihydropterin + ATP -> 6-hydroxymethyl-dihydropterin pyrophosphate + AMP + H+  (cytosol)
   Genes: 862962.26.peg.2380 or 862962.26.peg.58

20. Meso-diaminopimelate D-dehydrogenase
   meso-2,6-Diaminoheptanedioate + H2O + NADP+ <-> H+ + L-2-Amino-6-oxopimelate + NADPH + Ammonium  (cytosol)
   Genes: 862962.26.peg.3646

21. formimidoyltransferase cyclodeaminase, EC 4.3.1.4
   5-Formiminotetrahydrofolate + 2 H+ -> 5,10-Methenyltetrahydrofolate + Ammonium  (cytosol)

22. Methylenetetrahydrofolate Dehydrogenase (NADP), EC 1.5.1.5
   5,10-Methylenetetrahydrofolate + NADP+ <-> 5,10-Methenyltetrahydrofolate + NADPH  (cytosol)
   Genes: 862962.26.peg.3182 and 862962.26.peg.3182

23. 5-Formethyltetrahydrofolate Cyclo-Ligase, EC 6.3.3.2
   5-formyltetrahydrofolate(2-) + ATP -> ADP + 5,10-Methenyltetrahydrofolate + phosphate  (cytosol)
   Genes: 862962.26.peg.958

24. methylenetetrahydrofolate reductase NADPH2
   5-Methyltetrahydrofolate + NADP+ <-> 2 H+ + 5,10-Methylenetetrahydrofolate + NADPH  (cytosol)
   Genes: 862962.26.peg.4114

25. 5-Methyltetrahydrofolate:NAD+ Oxidoreductase / Ec:1.5.1.20
   5-Methyltetrahydrofolate + NAD+ <-> 2 H+ + 5,10-Methylenetetrahydrofolate + NADH  (cytosol)
   Genes: 862962.26.peg.4114

26. GTP 7, 8-8, 9-Dihydrolase, EC 3.5.4.16
   GTP + H2O -> Formamidopyrimidine nucleoside triphosphate  (cytosol)
   Genes: 862962.26.peg.3959

27. Formamidopyrimidine Nucleoside Triphosphate 7, 8-8, 9-Dihydrolase, EC 3.5.4.16
   Formamidopyrimidine nucleoside triphosphate + H2O -> 2,5-Diaminopyrimidine nucleoside triphosphate + Formate + H+  (cytosol)
   Genes: 862962.26.peg.3959

28. GTP 7, 8-8, 9-Dihydrolase, EC 3.5.4.16
   2,5-Diaminopyrimidine nucleoside triphosphate -> 2,5-Diamino-6-(5-triphosphoryl-3,4-trihydroxy-2-oxopentyl)- amino-4-oxopyrimidine  (cytosol)
   Genes: 862962.26.peg.3959

29. 2-Amino-4-Hydroxy-6- (Erythro-1, 2, 3-Trihydroxypropyl) Dihydropteridine Triphosphate 7, 8-8, 9-Dihydrolase, EC 3.5.4.16
   7,8-dihydroneopterin 3-triphosphate(4-) + H2O -> 2,5-Diamino-6-(5-triphosphoryl-3,4-trihydroxy-2-oxopentyl)- amino-4-oxopyrimidine  (cytosol)
   Genes: 862962.26.peg.3959

Genes: 862962.26.peg.2399, 862962.26.peg.2398, 862962.26.peg.2758, 862962.26.peg.504, 862962.26.peg.1764, 862962.26.peg.1069, 862962.26.peg.3646, 862962.26.peg.1390, 862962.26.peg.3693, 862962.26.peg.4624, 862962.26.peg.2948, 862962.26.peg.3842, 862962.26.peg.3833, 862962.26.peg.470, 862962.26.peg.474, 862962.26.peg.2940, 862962.26.peg.958, 862962.26.peg.2360, 862962.26.peg.4184, 862962.26.peg.56, 862962.26.peg.2387, 862962.26.peg.2380, 862962.26.peg.58, 862962.26.peg.4114, 862962.26.peg.3182, 862962.26.peg.3959

Subsystem: Folate metabolism